# Peroxisome - Escherichia coli O145:H28 RM13514 (EHEC)
KEGG pathway ecoo04146
Organism: Escherichia coli O145:H28 RM13514 (EHEC) (Prokaryotes > Bacteria > Enterobacteria > Escherichia)
The steps and any description are KEGG's general ones. This genome's genes are matched to them by orthology.
Class: Cellular Processes > Transport and catabolism

Genes:
  fadD (ECRM13514_2308): Long-chain-fatty-acid--CoA ligase [K01897; EC 6.2.1.3]
  nudC (ECRM13514_5117): NADH pyrophosphatase [K03426; EC 3.6.1.22]
  icdA (ECRM13514_1510): Isocitrate dehydrogenase [NADP] [K00031; EC 1.1.1.42]
  katE (ECRM13514_2229): Catalase [K03781; EC 1.11.1.6]
  ECRM13514_1139: Superoxide dismutase [Cu-Zn] precursor [K04565; EC 1.15.1.1]
  sodC (ECRM13514_2140): Superoxide dismutase [Cu-Zn] precursor [K04565; EC 1.15.1.1]
  ECRM13514_2537: Superoxide dismutase [Cu-Zn] precursor [K04565; EC 1.15.1.1]
  sodB (ECRM13514_2150): Superoxide dismutase [Fe] [K04564; EC 1.15.1.1]
  sodA (ECRM13514_4977): Manganese superoxide dismutase [K04564; EC 1.15.1.1]
